Bacteroides dorei DSM 17855 (cgj-tang/MAMBO_MCMC_run): Lipopolysaccharide biosynthesis
Organism: Phocaeicola dorei DSM 17855
4 reactions and 4 genes.
The model file names no subsystems; reactions are grouped by the subsystem or pathway that their identifiers have in BiGG, VMH, KEGG or MetaCyc, so a group may be only a fragment of its pathway.

1. 3-deoxy-D-manno-octulosonic acid transferase (CDOSKT), EC 2.4.99.13
   CMP-3-deoxy-D-manno-octulosonate + KDO-lipid IV(A) ⇌ CMP + proton + KDO(2)-lipid IV(A)  (cytosol)
   Genes: 0000000.0.peg.1770

2. 3-deoxy-D-manno-octulosonic-acid 8-phosphate synthease, reversible (KDOPSr), EC 2.5.1.55
   D-Arabinose 5-phosphate + Water + Phosphoenolpyruvate ⇌ 3-Deoxy-D-manno-octulosonate 8-phosphate + hydrogenphosphate  (cytosol)
   Genes: 0000000.0.peg.1416

3. sedoheptulose 7-phosphate isomerase (reversible) (S7PIr), EC 5.3.1.-
   Sedoheptulose 7-phosphate ⇌ D-Glycero-D-manno-heptose 7-phosphate  (cytosol)

4. dTDP-4-dehydrorhamnose reductase, reversible (TDPDRRr), EC 1.1.1.133
   dTDP-4-dehydro-6-deoxy-L-mannose(2-) + proton + Nicotinamide adenine dinucleotide phosphate - reduced ⇌ dTDP-L-rhamnose + Nicotinamide adenine dinucleotide phosphate  (cytosol)
   Genes: 0000000.0.peg.3646 or 0000000.0.peg.486